KBase model GCF_000332115.1: Phenylalanine, tyrosine and tryptophan biosynthesis
Organism: Nonlabens dokdonensis DSW-6
19 reactions and 17 genes.
The model file names no subsystems; reactions are grouped by the subsystem or pathway that their identifiers have in BiGG, VMH, KEGG or MetaCyc, so a group may be only a fragment of its pathway.

1. ATP:shikimate 3-phosphotransferase, EC 2.7.1.71
   ATP + Shikimate <=> ADP + H+ + 3-phosphoshikimate  (cytosol)
   Genes: DDD_RS11445

2. Phosphoenolpyruvate:3-phosphoshikimate 5-O-(1-carboxyvinyl)-transferase, EC 2.5.1.19
   Phosphoenolpyruvate + 3-phosphoshikimate <=> Phosphate + 5-O--1-Carboxyvinyl-3-phosphoshikimate  (cytosol)
   Genes: DDD_RS09070

3. 5-O-(1-Carboxyvinyl)-3-phosphoshikimate phosphate-lyase (chorismate-forming), EC 4.2.3.5
   5-O--1-Carboxyvinyl-3-phosphoshikimate => Phosphate + Chorismate  (cytosol)
   Genes: DDD_RS14500

4. Chorismate pyruvate-lyase (amino-accepting), EC 4.1.3.27
   L-Glutamine + Chorismate => Pyruvate + L-Glutamate + H+ + Anthranilate  (cytosol)
   Genes: DDD_RS02805 and DDD_RS02815

5. N-(5-Phospho-D-ribosyl)anthranilate:pyrophosphate phosphoribosyl-transferase, EC 2.4.2.18
   Anthranilate + PRPP => PPi + H+ + N-5-phosphoribosyl-anthranilate  (cytosol)
   Genes: DDD_RS02820

6. N-(5-Phospho-beta-D-ribosyl)anthranilate ketol-isomerase, EC 5.3.1.24
   N-5-phosphoribosyl-anthranilate <=> 1-(2-carboxyphenylamino)-1-deoxyribulose 5-phosphate  (cytosol)
   Genes: DDD_RS02830

7. 1-(2-Carboxyphenylamino)-1-deoxy-D-ribulose-5-phosphate carboxy-lyase(cyclizing), EC 4.1.1.48
   H+ + 1-(2-carboxyphenylamino)-1-deoxyribulose 5-phosphate => H2O + CO2 + Indoleglycerol phosphate  (cytosol)
   Genes: DDD_RS02825

8. (1S,2R)-1-C-(indol-3-yl)glycerol 3-phosphate D-glyceraldehyde-3-phosphate-lyase, EC 4.1.2.8, 4.2.1.20
   Indoleglycerol phosphate <=> Glyceraldehyde3-phosphate + indol  (cytosol)
   Genes: DDD_RS02835 and DDD_RS02840

9. L-serine hydro-lyase (adding indole; L-tryptophan-forming), EC 4.2.1.122, 4.2.1.20
   L-Serine + indol => H2O + L-Tryptophan  (cytosol)
   Genes: DDD_RS02835 and DDD_RS02840

10. chorismate pyruvate-lyase (amino-accepting; anthranilate-forming), EC 4.1.3.27
   NH3 + Chorismate => H2O + Pyruvate + H+ + Anthranilate  (cytosol)
   Genes: DDD_RS02805 and DDD_RS02815

11. Chorismate pyruvatemutase, EC 5.4.99.5
   Chorismate => Prephenate  (cytosol)

12. Prephenate:NAD+ oxidoreductase(decarboxylating), EC 1.3.1.12
   NAD + Prephenate => NADH + CO2 + p-hydroxyphenylpyruvate  (cytosol)
   Genes: DDD_RS09035

13. Prephenate:NADP+ oxidoreductase(decarboxylating), EC 1.3.1.13
   NADP + Prephenate => NADPH + CO2 + p-hydroxyphenylpyruvate  (cytosol)
   Genes: DDD_RS09035

14. prephenate hydro-lyase (decarboxylating; phenylpyruvate-forming), EC 4.2.1.51, 4.2.1.91
   H+ + Prephenate => H2O + CO2 + Phenylpyruvate  (cytosol)
   Genes: DDD_RS09025

15. L-arogenate:2-oxoglutarate aminotransferase, EC 2.6.1.57, 2.6.1.78
   Oxaloacetate + Pretyrosine <=> L-Aspartate + Prephenate  (cytosol)
   Genes: DDD_RS09030

16. Shikimate:NADP+ 3-oxidoreductase, EC 1.1.1.25, 1.1.1.282
   NADP + Shikimate <=> NADPH + H+ + 3-Dehydroshikimate  (cytosol)
   Genes: DDD_RS16135

17. Phosphoenolpyruvate:D-erythrose-4-phosphate C-(1-carboxyvinyl)transferase (phosphate hydrolysing, 2-carboxy-2-oxoethyl-forming), EC 2.5.1.54, 4.1.2.15
   H2O + Phosphoenolpyruvate + D-Erythrose4-phosphate => Phosphate + DAHP  (cytosol)
   Genes: DDD_RS09040

18. 2-Dehydro-3-deoxy-D-arabino-heptonate 7-phosphate phosphate-lyase (cyclyzing), EC 4.2.3.4
   DAHP => Phosphate + 5-Dehydroquinate  (cytosol)
   Genes: DDD_RS13590

19. 3-Dehydroquinate hydro-lyase, EC 4.2.1.10
   5-Dehydroquinate => H2O + 3-Dehydroshikimate  (cytosol)
   Genes: DDD_RS10270

Genes: DDD_RS02835, DDD_RS02840, DDD_RS11445, DDD_RS09035, DDD_RS13590, DDD_RS02805, DDD_RS02815, DDD_RS16135, DDD_RS09025, DDD_RS14500, DDD_RS09030, DDD_RS02830, DDD_RS02820, DDD_RS09070, DDD_RS10270, DDD_RS09040, DDD_RS02825